SRR22360819_bin.4 (ParkinsonLab/Chicken_microbiome): pyruvate fermentation to ethanol III
Organism: an organism or community that the file does not name
18 reactions and 3 genes.

reaction | equation | compartment | EC | gene rule | PMID
Ethanol:NAD+ oxidoreductase | NAD + Ethanol <-> H+ + NADH + Acetaldehyde | cytosol | 1.1.1.1 | k141_130076_4633_5847 | -
Glycerol:NAD+ oxidoreductase | NAD + Glycerol <-> H+ + NADH + D-Glyceraldehyde | cytosol | 1.1.1.21, 1.1.1.139 | k141_130076_4633_5847 or k141_82305_12322_11546 | -
Retinol:NAD+ oxidoreductase | NAD + Retinol <-> H+ + NADH + Retinal | cytosol | 1.1.1.1 | k141_130076_4633_5847 | -
Propane-1,3-diol:NAD+ 1-oxidoreductase | H+ + NADH + Propanal <-> NAD + Optal | cytosol | 1.1.1.1 | k141_130076_4633_5847 | -
Phenylethylalcohol:NAD+ oxidoreductase | NAD + 2-phenylethanol <-> H+ + NADH + alpha-Tolualdehyde | cytosol | 1.1.1.1 | k141_130076_4633_5847 | -
4-Hydroxyphenylethanol:NAD+ oxidoreductase | NAD + Tyrosol <-> H+ + NADH + 4-Hydroxyphenylacetaldehyde | cytosol | 1.1.1.1 | k141_130076_4633_5847 | -
rxn03282 | NAD + 5beta-Cholestane-3alpha,7alpha,26-triol <-> H+ + NADH + 3alpha,7alpha-Dihydroxy-5beta-cholestan-26-al | cytosol | 1.1.1.1 | k141_130076_4633_5847 | -
3,4-Dihydroxyphenylethyleneglycol:NAD+ oxidoreductase | NAD + 3,4-Dihydroxyphenylethyleneglycol <-> H+ + NADH + 3,4-Dihydroxymandelaldehyde | cytosol | 1.1.1.1 | k141_130076_4633_5847 | -
3-Methylbutanol:NAD(P) oxidoreductase | NAD + Isoamyl alcohol <-> H+ + NADH + 3-Methylbutanal | cytosol | 1.1.1.1 | k141_130076_4633_5847 | -
1-hydroxymethylnaphthalene:NAD+ oxidoreductase | NAD + 1-Naphthalenemethanol <-> H+ + NADH + 1-Naphthaldehyde | cytosol | 1.1.1.1 | k141_130076_4633_5847 | -
(2-naphthyl)methanol:NAD+ oxidoreductase | NAD + (2-Naphthyl)methanol <-> H+ + NADH + 2-Naphthaldehyde | cytosol | 1.1.1.1 | k141_130076_4633_5847 | -
Trichloroethanol:NAD+ oxidoreductase | H+ + NADH + Chloral hydrate -> H2O + NAD + Trichloroethanol | cytosol | 1.1.1.1 | k141_130076_4633_5847 | -
pyruvate ferredoxin oxidoreductase | H+ + CO2 + Acetyl-CoA + 2 Reducedferredoxin <-> Pyruvate + CoA + 2 Oxidizedferredoxin | cytosol | 1.2.7.1 | k141_18934_3008_3 | -
alcophosphamide:NAD+ oxidoreductase | H+ + NADH + Aldophosphamide <-> NAD + Alcophosphamide | cytosol | 1.1.1.1 | k141_130076_4633_5847 | -
2-phenyl-1,3-propanediol monocarbamate:NAD+ oxidoreductase | NAD + 2-Phenyl-1,3-propanediol monocarbamate <-> H+ + NADH + 3-Carbamoyl-2-phenylpropionaldehyde | cytosol | 1.1.1.1 | k141_130076_4633_5847 | -
4-hydroxy-5-phenyltetrahydro-1,3-oxazin-2-one:NAD+ oxidoreductase | NAD + 4-Hydroxy-5-phenyltetrahydro-1,3-oxazin-2-one <-> H+ + NADH + 5-Phenyl-1,3-oxazinane-2,4-dione | cytosol | 1.1.1.1 | k141_130076_4633_5847 | -
trans-3-Chloro-2-propene-1-ol:NAD+ oxidoreductase | NAD + trans-3-Chloro-2-propene-1-ol <-> H+ + NADH + 3-Chloroallyl aldehyde | cytosol | 1.1.1.1 | k141_130076_4633_5847 | -
cis-3-Chloro-2-propene-1-ol:NAD+ oxidoreductase | NAD + cis-3-Chloro-2-propene-1-ol <-> H+ + NADH + cis-3-Chloroallyl aldehyde | cytosol | 1.1.1.1 | k141_130076_4633_5847 | -

Genes: k141_130076_4633_5847, k141_82305_12322_11546, k141_18934_3008_3